One subsystem of bg11-EX_photon_e478.046-treatment_8h_42Context_Model (extrevaro/e-merlin), a genome-scale metabolic model of an organism or community that the file does not name: 13 reactions and 7 genes.
The model file names no subsystems; reactions are grouped by the subsystem or pathway that their identifiers have in BiGG, VMH, KEGG or MetaCyc, so a group may be only a fragment of its pathway.

1. Geranylgeranyl-diphosphate geranylgeranyl-diphosphate geranylgeranyltransferase, EC 2.5.1.32, 2.5.1.99
   2 Geranylgeranyl diphosphate C20H33O7P2 -> Diphosphate + Prephytoene diphosphate  (cytosol)
   Genes: SGL_RS08445

2. Prephytoene diphosphate geranylgeranyl-diphosphategeranylgeranyltransferase
   Prephytoene diphosphate -> Diphosphate + All-trans-Phytoene  (cytosol)
   Genes: SGL_RS08445

3. Phytoene dehydrogenase(2)
   NADP+ + All-trans-Phytoene -> H+ + NADPH + All-trans-Phytofluene  (cytosol)
   Genes: SGL_RS08440

4. Phytofluene dehydrogenase
   NAD+ + All-trans-Phytofluene -> H+ + NADH + Zeta-Carotene  (cytosol)
   Genes: SGL_RS08440

5. Zeta-carotene desaturase
   H+ + NADPH + O2 + Zeta-Carotene -> 2 H2O + NADP+ + Neurosporene  (cytosol)
   Genes: SGL_RS11330 and SGL_RS16540

6. Zeta-carotene desaturase(2)
   H+ + NADPH + O2 + Neurosporene -> 2 H2O + NADP+ + Lycopene  (cytosol)
   Genes: SGL_RS11330 and SGL_RS16540

7. Lycopene cyclase, EC 5.5.1.19
   Lycopene -> Gamma-Carotene  (cytosol)
   Genes: SGL_RS12160

8. Gamma carotene bcyclase, EC 5.5.1.19
   Gamma-Carotene -> Beta-Carotene  (cytosol)
   Genes: SGL_RS12160

9. Beta-carotene hydroxylase
   H+ + NADPH + O2 + Beta-Carotene -> H2O + NADP+ + Beta-Cryptoxanthin  (cytosol)
   Genes: SGL_RS06460

10. Beta-carotene hydroxylase
   H+ + NADPH + O2 + Beta-Cryptoxanthin -> H2O + NADP+ + Zeaxanthin  (cytosol)
   Genes: SGL_RS06460

11. Beta-carotene ketolase, EC 1.13.99, 1.14.99
   O2 + Beta-Carotene -> H2O + Echinenone  (cytosol)
   Genes: SGL_RS15345

12. Phytofluene dehydrogenase(2)
   NADP+ + All-trans-Phytofluene -> H+ + NADPH + Zeta-Carotene  (cytosol)
   Genes: SGL_RS08440

13. Phytoene dehydrogenase
   NAD+ + All-trans-Phytoene -> H+ + NADH + All-trans-Phytofluene  (cytosol)
   Genes: SGL_RS08440

Subsystem: Carotenoid biosynthesis